bin1 (pavan-kumar-s/community_modelling): formaldehyde oxidation I
Organism: an organism or community that the file does not name
8 reactions and 3 genes.

1. D-glucose-6-phosphate aldose-ketose-isomerase (rxn00558_c0), EC 5.3.1.9
   D-glucose-6-phosphate <-> D-fructose-6-phosphate  (cytosol)
   Genes: NODE_7_24117_25760

2. beta-D-Glucose 6-phosphate ketol-isomerase (rxn02380_c0), EC 5.3.1.9
   beta-D-Glucose 6-phosphate <-> D-fructose-6-phosphate  (cytosol)
   Genes: NODE_7_24117_25760

3. D-glucose-6-phosphate:NADP+ 1-oxidoreductase (rxn00604_c0), EC 1.1.1.49
   NADP + D-glucose-6-phosphate <-> H+ + NADPH + 6-phospho-D-glucono-1-5-lactone  (cytosol)
   Genes: NODE_1_430825_432261

4. 6-Phospho-D-glucono-1,5-lactone lactonohydrolase (rxn01476_c0), EC 3.1.1.31
   H2O + 6-phospho-D-glucono-1-5-lactone -> H+ + 6-Phospho-D-gluconate  (cytosol)
   Genes: NODE_12_16789_17775

5. beta-D-Glucose-6-phosphate:NADP+ 1-oxoreductase (rxn01975_c0), EC 1.1.1.49
   NADP + beta-D-Glucose 6-phosphate <-> H+ + NADPH + 6-phospho-D-glucono-1-5-lactone  (cytosol)
   Genes: NODE_1_430825_432261

6. D-glucose-6-phosphate:NADP+ 1-oxidoreductase (rxn15072_c0), EC 1.1.1.49
   NADP + 6-O-phosphonato-alpha-D-glucopyranose <-> H+ + NADPH + 6-phospho-D-glucono-1-5-lactone  (cytosol)
   Genes: NODE_1_430825_432261

7. alpha-D-Glucose 6-phosphate ketol-isomerase (rxn01977_c0), EC 5.3.1.9
   D-glucose-6-phosphate <-> beta-D-Glucose 6-phosphate  (cytosol)
   Genes: NODE_7_24117_25760

8. alpha-D-Glucose 6-phosphate ketol-isomerase (rxn15364_c0), EC 5.3.1.9
   6-O-phosphonato-alpha-D-glucopyranose <-> 6-O-phosphonato-beta-D-fructofuranose  (cytosol)
   Genes: NODE_7_24117_25760

Genes: NODE_7_24117_25760, NODE_1_430825_432261, NODE_12_16789_17775